A KEGG organism pathway
Organism: Bacillus sp. Y1 (Prokaryotes > Bacteria > Bacilli > Bacillus) (part 4 of 9)
Projected from a reference pathway through KEGG orthologs, so not all of it need apply to this organism.

Reaction sequence 42:
4. From the substrate of step 2: Glycine + Tetrahydrofolate <=> Ammonia + 5,10-Methylenetetrahydrofolate. Glycine + Tetrahydrofolate + NAD+ <=> 5,10-Methylenetetrahydrofolate + Ammonia + CO2 + NADH + H+ (R01221, EC 1.4.1.27). Catalysed by glycine cleavage system P protein (glycine dehydrogenase) subunit 1: DOE78_17015; glycine cleavage system P protein (glycine dehydrogenase) subunit 2: DOE78_17010; dihydrolipoyl dehydrogenase: lpdA; glycine cleavage system T protein (aminomethyltransferase): gcvT; glycine cleavage system H protein: gcvH (DOE78_21190).

Reaction sequence 43:
1. D-Galactose <=> alpha-D-Galactose (R10619, EC 5.1.3.3). Catalysed by aldose 1-epimerase: DOE78_04020, DOE78_04380, DOE78_20105.
2. alpha-D-Galactose <=> alpha-D-Galactose 1-phosphate. ATP + alpha-D-Galactose <=> ADP + alpha-D-Galactose 1-phosphate (R01092, EC 2.7.1.6). Catalysed by galactokinase: DOE78_04005.
3. alpha-D-Galactose 1-phosphate + UDP-glucose <=> UDP-alpha-D-galactose + D-Glucose 1-phosphate. UDP-glucose + alpha-D-Galactose 1-phosphate <=> D-Glucose 1-phosphate + UDP-alpha-D-galactose (R00955, EC 2.7.7.12). Catalysed by UDPglucose--hexose-1-phosphate uridylyltransferase: galT (DOE78_04015).
4. UDP-alpha-D-galactose <=> UDP-glucose. UDP-glucose <=> UDP-alpha-D-galactose (R00291, EC 5.1.3.2). Catalysed by UDP-glucose 4-epimerase: galE (DOE78_04010), galE (DOE78_06065), DOE78_09655, galE (DOE78_20490), galE (DOE78_23130).

Reaction sequence 44 (genes listed for only part of it):
1. Acetyl-CoA <=> Malonyl-CoA. ATP + Acetyl-CoA + HCO3- <=> ADP + Orthophosphate + Malonyl-CoA (R00742, EC 6.4.1.2). Catalysed by acetyl-CoA carboxylase, biotin carboxylase subunit: DOE78_07640, accC (DOE78_16875); acetyl-CoA carboxylase carboxyl transferase subunit alpha: DOE78_18485; acetyl-CoA carboxylase carboxyl transferase subunit beta: DOE78_18490; acetyl-CoA carboxylase biotin carboxyl carrier protein: DOE78_07645, DOE78_16880.
2. Malonyl-CoA <=> Malonyl-[acyl-carrier protein]. Malonyl-CoA + Acyl-carrier protein <=> CoA + Malonyl-[acyl-carrier protein] (R01626, EC 2.3.1.39). Catalysed by [acyl-carrier-protein] S-malonyltransferase: fabD (DOE78_08010).
3. From the substrate of step 1: Acetyl-CoA <=> Acetyl-[acyl-carrier protein]. Reaction R01624. No gene is listed for this step.
4. Acetyl-[acyl-carrier protein] + Malonyl-[acyl-carrier protein] <=> Acetoacetyl-[acp]. Reaction R04355 (fabF), as in step 1 of reaction sequence 1.
  Alternative to steps 3-4: Acetyl-CoA + Malonyl-[acyl-carrier protein] <=> Acetoacetyl-[acp]. Acetyl-CoA + Malonyl-[acyl-carrier protein] <=> Acetoacetyl-[acp] + CoA + CO2 (R10707, EC 2.3.1.180). Catalysed by 3-oxoacyl-[acyl-carrier-protein] synthase III: DOE78_06540, DOE78_10335.

Reaction sequence 45 (genes listed for only part of it):
1. D-Glucose 1-phosphate <=> UDP-glucose. UTP + D-Glucose 1-phosphate <=> Diphosphate + UDP-glucose (R00289, EC 2.7.7.9). Catalysed by UTP--glucose-1-phosphate uridylyltransferase: galU (DOE78_20525), galU (DOE78_23290), galU (DOE78_24180).
2. UDP-glucose <=> Amylose. Reaction R00292. No gene is listed for this step.
3. From the substrate of step 1: D-Glucose 1-phosphate <=> ADP-glucose. ATP + D-Glucose 1-phosphate <=> Diphosphate + ADP-glucose (R00948, EC 2.7.7.27). Catalysed by glucose-1-phosphate adenylyltransferase: glgC (DOE78_11380), DOE78_19630, DOE78_19635.
4. ADP-glucose <=> Amylose. ADP-glucose + Amylose <=> ADP + Amylose (R02421, EC 2.4.1.21). Catalysed by starch synthase: DOE78_19625.
5. Amylose <=> Starch (R02110, EC 2.4.1.18). Catalysed by 1,4-alpha-glucan branching enzyme: DOE78_19640.

Reaction sequence 46:
1. L-Ornithine <=> L-Glutamate 5-semialdehyde. L-Ornithine + 2-Oxoglutarate <=> L-Glutamate 5-semialdehyde + L-Glutamate (R00667, EC 2.6.1.13). Catalysed by ornithine--oxo-acid transaminase: DOE78_10165, DOE78_20760.
2. L-Glutamate 5-semialdehyde <=> (S)-1-Pyrroline-5-carboxylate. L-Glutamate 5-semialdehyde <=> (S)-1-Pyrroline-5-carboxylate + H2O (R03314). Non-enzymatic.
3. (S)-1-Pyrroline-5-carboxylate <=> L-Proline. L-Proline + NAD+ <=> (S)-1-Pyrroline-5-carboxylate + NADH + H+ (R01248, EC 1.5.1.2). Catalysed by pyrroline-5-carboxylate reductase: DOE78_05480, proC (DOE78_12115), proC (DOE78_16600), proC (DOE78_24430). Alternatively: L-Proline + NADP+ <=> (S)-1-Pyrroline-5-carboxylate + NADPH + H+ (R01251, EC 1.5.1.2). Catalysed by pyrroline-5-carboxylate reductase: DOE78_05480, proC.
4. L-Proline <=> (S)-1-Pyrroline-5-carboxylate. L-Proline + Quinone <=> (S)-1-Pyrroline-5-carboxylate + Hydroquinone (R01253, EC 1.5.5.2). Catalysed by proline dehydrogenase: DOE78_10440, DOE78_21220.

Reaction sequence 47:
1. GMP <=> Guanosine. GMP + H2O <=> Guanosine + Orthophosphate (R01227, EC 3.1.3.5). Catalysed by 2',3'-cyclic-nucleotide 2'-phosphodiesterase / 3'-nucleotidase / 5'-nucleotidase: DOE78_24425.
2. Guanosine <=> Guanine. Guanosine + Orthophosphate <=> Guanine + alpha-D-Ribose 1-phosphate (R02147, EC 2.4.2.1). Catalysed by purine-nucleoside phosphorylase: DOE78_16440; purine-nucleoside phosphorylase: deoD; purine-nucleoside/S-methyl-5'-thioadenosine phosphorylase / adenosine deaminase: pgeF; purine/pyrimidine-nucleoside phosphorylase: DOE78_11035.
3. Guanine <=> Xanthine. Guanine + H2O <=> Xanthine + Ammonia (R01676, EC 3.5.4.3). Catalysed by guanine deaminase: DOE78_24295.
4. Xanthine <=> Urate. Reaction R02103 (pucD, DOE78_20285, DOE78_20275), as in step 7 of reaction sequence 29.

Reaction sequence 48:
1. 5-(2-Hydroxyethyl)-4-methylthiazole <=> 4-Methyl-5-(2-phosphooxyethyl)thiazole. ATP + 5-(2-Hydroxyethyl)-4-methylthiazole <=> ADP + 4-Methyl-5-(2-phosphooxyethyl)thiazole (R04448, EC 2.7.1.50). Catalysed by hydroxyethylthiazole kinase: DOE78_12985.
2. New starting compound: 4-Amino-5-hydroxymethyl-2-methylpyrimidine <=> 4-Amino-2-methyl-5-(phosphooxymethyl)pyrimidine. ATP + 4-Amino-5-hydroxymethyl-2-methylpyrimidine <=> ADP + 4-Amino-2-methyl-5-(phosphooxymethyl)pyrimidine (R03471, EC 2.7.1.49). Catalysed by hydroxymethylpyrimidine/phosphomethylpyrimidine kinase: thiD (DOE78_12995).
3. 4-Amino-2-methyl-5-(phosphooxymethyl)pyrimidine <=> 4-Amino-5-hydroxymethyl-2-methylpyrimidine diphosphate. ATP + 4-Amino-2-methyl-5-(phosphooxymethyl)pyrimidine <=> ADP + 4-Amino-5-hydroxymethyl-2-methylpyrimidine diphosphate (R04509, EC 2.7.4.7). Catalysed by hydroxymethylpyrimidine/phosphomethylpyrimidine kinase: thiD.
4. 4-Amino-5-hydroxymethyl-2-methylpyrimidine diphosphate + 4-Methyl-5-(2-phosphooxyethyl)thiazole <=> Thiamin monophosphate. 4-Amino-5-hydroxymethyl-2-methylpyrimidine diphosphate + 4-Methyl-5-(2-phosphooxyethyl)thiazole <=> Diphosphate + Thiamin monophosphate (R03223, EC 2.5.1.3). Catalysed by thiamine-phosphate pyrophosphorylase: DOE78_12990.

Reaction sequence 49:
1. Dimethylallyl diphosphate + Isopentenyl diphosphate <=> Geranyl diphosphate. Dimethylallyl diphosphate + Isopentenyl diphosphate <=> Diphosphate + Geranyl diphosphate (R01658, EC 2.5.1.1). Catalysed by geranylgeranyl diphosphate synthase, type II: DOE78_16845.
2. Geranyl diphosphate + Isopentenyl diphosphate <=> trans,trans-Farnesyl diphosphate. Geranyl diphosphate + Isopentenyl diphosphate <=> Diphosphate + trans,trans-Farnesyl diphosphate (R02003, EC 2.5.1.10). Catalysed by geranylgeranyl diphosphate synthase, type II: DOE78_16845.
3. trans,trans-Farnesyl diphosphate + Isopentenyl diphosphate <=> Geranylgeranyl diphosphate. trans,trans-Farnesyl diphosphate + Isopentenyl diphosphate <=> Diphosphate + Geranylgeranyl diphosphate (R02061, EC 2.5.1.29). Catalysed by geranylgeranyl diphosphate synthase, type II: DOE78_16845.

Reaction sequence 50:
1. L-Glutamate <=> L-Glutamyl 5-phosphate. ATP + L-Glutamate <=> ADP + L-Glutamyl 5-phosphate (R00239, EC 2.7.2.11). Catalysed by glutamate 5-kinase: DOE78_24420, proB (DOE78_24435).
2. L-Glutamyl 5-phosphate <=> L-Glutamate 5-semialdehyde. L-Glutamate 5-semialdehyde + Orthophosphate + NADP+ <=> L-Glutamyl 5-phosphate + NADPH + H+ (R03313, EC 1.2.1.41). Catalysed by glutamate-5-semialdehyde dehydrogenase: DOE78_24415, DOE78_24440.
3. L-Glutamate 5-semialdehyde <=> (S)-1-Pyrroline-5-carboxylate. L-Glutamate 5-semialdehyde <=> (S)-1-Pyrroline-5-carboxylate + H2O (R03314). Non-enzymatic.
4. (S)-1-Pyrroline-5-carboxylate <=> L-Proline. Reaction R01251 (DOE78_05480, proC), as in step 3 of reaction sequence 46.

Reaction sequence 51:
1. Nitrate <=> Nitrite. Nitrite + Acceptor + H2O <=> Nitrate + Reduced acceptor (R00798, EC 1.7.99.-). Catalysed by assimilatory nitrate reductase catalytic subunit: DOE78_05000, DOE78_14720.
2. Nitrite <=> Ammonia. Ammonia + 3 NAD+ + 2 H2O <=> Nitrite + 3 NADH + 3 H+ (R00787, EC 1.7.1.4). Catalysed by nitrite reductase [NAD(P)H] small subunit: nirD (DOE78_05010), nirD (DOE78_13290); nitrite reductase [NAD(P)H] large subunit: DOE78_04995, DOE78_05005, DOE78_13285. Alternatively: Ammonia + 3 NADP+ + 2 H2O <=> Nitrite + 3 NADPH + 3 H+ (R00789, EC 1.7.1.4). Catalysed by nitrite reductase [NAD(P)H] small subunit: nirD; nitrite reductase [NAD(P)H] large subunit: DOE78_04995, DOE78_05005, DOE78_13285.

Reaction sequence 52:
1. Pyruvate + Thiamin diphosphate => 2-(alpha-Hydroxyethyl)thiamine diphosphate. Pyruvate + Thiamin diphosphate <=> 2-(alpha-Hydroxyethyl)thiamine diphosphate + CO2 (R00014, EC 1.2.4.1, 2.2.1.6). Catalysed by pyruvate dehydrogenase E1 component subunit alpha: pdhA (DOE78_07335); pyruvate dehydrogenase E1 component subunit beta: DOE78_07340; acetolactate synthase I/II/III large subunit: DOE78_14160, DOE78_18130; acetolactate synthase I/III small subunit: DOE78_18125.
2. 2-(alpha-Hydroxyethyl)thiamine diphosphate + Enzyme N6-(lipoyl)lysine <=> [Dihydrolipoyllysine-residue acetyltransferase] S-acetyldihydrolipoyllysine + Thiamin diphosphate (R03270, EC 1.2.4.1). Catalysed by pyruvate dehydrogenase E1 component subunit alpha: pdhA; pyruvate dehydrogenase E1 component subunit beta: DOE78_07340.
3. [Dihydrolipoyllysine-residue acetyltransferase] S-acetyldihydrolipoyllysine => Acetyl-CoA + Enzyme N6-(dihydrolipoyl)lysine. Acetyl-CoA + Enzyme N6-(dihydrolipoyl)lysine <=> CoA + [Dihydrolipoyllysine-residue acetyltransferase] S-acetyldihydrolipoyllysine (R02569, EC 2.3.1.12). Catalysed by pyruvate dehydrogenase E2 component (dihydrolipoyllysine-residue acetyltransferase): DOE78_07345, DOE78_09070, DOE78_19985.
  Alternative to steps 1-3: Pyruvate <=> Acetyl-CoA. Pyruvate + CoA + NAD+ <=> Acetyl-CoA + CO2 + NADH + H+ (R00209, EC 1.2.1.104). Catalysed by pyruvate dehydrogenase E1 component subunit alpha: pdhA; pyruvate dehydrogenase E1 component subunit beta: DOE78_07340; dihydrolipoyl dehydrogenase: lpdA; pyruvate dehydrogenase E2 component (dihydrolipoyllysine-residue acetyltransferase): DOE78_07345, DOE78_09070, DOE78_19985. Alternatively: 2 Reduced ferredoxin + Acetyl-CoA + CO2 + 2 H+ <=> 2 Oxidized ferredoxin + Pyruvate + CoA (R01196, EC 1.2.7.1, 1.2.7.11). Catalysed by pyruvate ferredoxin oxidoreductase alpha subunit: DOE78_06990; pyruvate ferredoxin oxidoreductase gamma subunit: DOE78_06985; 2-oxoglutarate/2-oxoacid ferredoxin oxidoreductase subunit alpha: DOE78_08580; 2-oxoglutarate/2-oxoacid ferredoxin oxidoreductase subunit beta: DOE78_08585.
4. Enzyme N6-(dihydrolipoyl)lysine <=> Enzyme N6-(lipoyl)lysine. Reaction R07618 (lpdA), as in step 6 of reaction sequence 3.

Reaction sequence 53:
1. Phosphatidate <=> CDP-diacylglycerol. CTP + Phosphatidate <=> Diphosphate + CDP-diacylglycerol (R01799, EC 2.7.7.41). Catalysed by phosphatidate cytidylyltransferase: DOE78_08345.
2. CDP-diacylglycerol <=> Phosphatidylserine. CDP-diacylglycerol + L-Serine <=> CMP + Phosphatidylserine (R01800, EC 2.7.8.8). Catalysed by CDP-diacylglycerol---serine O-phosphatidyltransferase: pssA (DOE78_14930), pssA (DOE78_17610).
3. Phosphatidylserine <=> Phosphatidylethanolamine. Phosphatidylserine <=> Phosphatidylethanolamine + CO2 (R02055, EC 4.1.1.65). Catalysed by phosphatidylserine decarboxylase: DOE78_17605.

Reaction sequence 54:
1. Carbamoyl phosphate + L-Ornithine <=> L-Citrulline. Carbamoyl phosphate + L-Ornithine <=> Orthophosphate + L-Citrulline (R01398, EC 2.1.3.3). Catalysed by ornithine carbamoyltransferase: argF (DOE78_06495).
2. L-Citrulline + L-Aspartate <=> N-(L-Arginino)succinate. ATP + L-Citrulline + L-Aspartate <=> AMP + Diphosphate + N-(L-Arginino)succinate (R01954, EC 6.3.4.5). Catalysed by argininosuccinate synthase: DOE78_18570.
3. N-(L-Arginino)succinate <=> L-Arginine + Fumarate. N-(L-Arginino)succinate <=> Fumarate + L-Arginine (R01086, EC 4.3.2.1). Catalysed by argininosuccinate lyase: argH (DOE78_18565).

Reaction sequence 55:
1. Octanoyl-[acp] <=> [Glycine cleavage system H]-N6-octanoyl-L-lysine. Octanoyl-[acp] + Glycine cleavage system H <=> [Glycine cleavage system H]-N6-octanoyl-L-lysine + Acyl-carrier protein (R12428, EC 2.3.1.181). Catalysed by lipoyl(octanoyl) transferase: DOE78_17000.
2. [Glycine cleavage system H]-N6-octanoyl-L-lysine <=> Dihydrolipoylprotein. [Glycine cleavage system H]-N6-octanoyl-L-lysine + [Fe-S] cluster scaffold protein carrying a [4Fe-4S]2+ cluster + 2 S-Adenosyl-L-methionine + 2 Reduced [2Fe-2S] ferredoxin + 8 H+ <=> Dihydrolipoylprotein + [Fe-S] cluster scaffold protein + 2 Hydrogen sulfide + 4 Fe2+ + 2 L-Methionine + 2 5'-Deoxyadenosine + 2 Oxidized [2Fe-2S] ferredoxin (R12424, EC 2.8.1.8). Catalysed by lipoyl synthase: lipA (DOE78_21075).
3. Dihydrolipoylprotein <=> Enzyme N6-(dihydrolipoyl)lysine. Dihydrolipoylprotein + Lipoyl-carrier protein E2 <=> Glycine cleavage system H + Enzyme N6-(dihydrolipoyl)lysine (R12432, EC 2.3.1.204). Catalysed by lipoyl-[GcvH]:protein N-lipoyltransferase: DOE78_23965.

Reaction sequence 56:
1. D-Fructose 6-phosphate <=> D-Mannose 6-phosphate. D-Mannose 6-phosphate <=> D-Fructose 6-phosphate (R00772, EC 5.3.1.8). Catalysed by mannose-6-phosphate isomerase: manA (DOE78_23165).
2. D-Mannose 6-phosphate <=> D-Mannose 1-phosphate (R01818, EC 5.4.2.8). Catalysed by mannose-1-phosphate guanylyltransferase / phosphomannomutase: DOE78_17175.
3. D-Mannose 1-phosphate <=> GDP-mannose. GTP + D-Mannose 1-phosphate <=> Diphosphate + GDP-mannose (R00885, EC 2.7.7.13). Catalysed by mannose-1-phosphate guanylyltransferase: DOE78_23100; mannose-1-phosphate guanylyltransferase / phosphomannomutase: DOE78_17175.

Reaction sequence 57:
1. L-Serine <=> O-Acetyl-L-serine. L-Serine + Acetyl-CoA <=> O-Acetyl-L-serine + CoA (R00586, EC 2.3.1.30). Catalysed by serine O-acetyltransferase: cysE (DOE78_00595).
2. O-Acetyl-L-serine + Hydrogen sulfide <=> L-Cysteine. O-Acetyl-L-serine + Hydrogen sulfide <=> L-Cysteine + Acetate (R00897, EC 2.5.1.47). Catalysed by cysteine synthase: cysK (DOE78_00425), cysK (DOE78_19335).

Reaction sequence 58:
1. Acetyl-CoA <=> Acetyl phosphate. Acetyl-CoA + Orthophosphate <=> CoA + Acetyl phosphate (R00230, EC 2.3.1.8). Catalysed by phosphate acetyltransferase: pta (DOE78_23970).
2. Acetyl phosphate <=> Acetate. ATP + Acetate <=> ADP + Acetyl phosphate (R00315, EC 2.7.2.1). Catalysed by acetate kinase: DOE78_18595.

Reaction sequence 59:
1. GDP-mannose <=> GDP-4-dehydro-6-deoxy-D-mannose. GDP-mannose <=> GDP-4-dehydro-6-deoxy-D-mannose + H2O (R00888, EC 4.2.1.47). Catalysed by GDPmannose 4,6-dehydratase: gmd (DOE78_23110).
2. GDP-4-dehydro-6-deoxy-D-mannose <=> GDP-L-fucose. GDP-L-fucose + NADP+ <=> GDP-4-dehydro-6-deoxy-D-mannose + NADPH + H+ (R05692, EC 1.1.1.271). Catalysed by GDP-L-fucose synthase: DOE78_23115.

Reaction sequence 60:
1. UDP-glucose <=> UDP-glucuronate. UDP-glucose + H2O + 2 NAD+ <=> UDP-glucuronate + 2 NADH + 2 H+ (R00286, EC 1.1.1.22). Catalysed by UDPglucose 6-dehydrogenase: DOE78_23215, DOE78_24110, DOE78_24175.
2. UDP-glucuronate <=> UDP-D-galacturonate (R01385, EC 5.1.3.6). Catalysed by UDP-glucuronate 4-epimerase: DOE78_08790, DOE78_22485.

Reaction sequence 61:
1. Uroporphyrinogen III <=> Precorrin 2. Reaction R03194 (cobA), as in step 6 of reaction sequence 20.
2. Precorrin 2 <=> Sirohydrochlorin. Reaction R03947 (DOE78_13300), as in step 7 of reaction sequence 20.
3. Sirohydrochlorin <=> Cobalt-sirohydrochlorin. Sirohydrochlorin + Cobalt ion <=> Cobalt-sirohydrochlorin + 2 H+ (R05807, EC 4.99.1.3). Catalysed by sirohydrochlorin cobaltochelatase: DOE78_12795.
4. Cobalt-sirohydrochlorin <=> Cobalt-factor III. Cobalt-sirohydrochlorin + S-Adenosyl-L-methionine <=> Cobalt-factor III + S-Adenosyl-L-homocysteine (R05808, EC 2.1.1.151). Catalysed by precorrin-2/cobalt-factor-2 C20-methyltransferase: cobI (DOE78_12820).
5. Cobalt-factor III <=> Cobalt-precorrin 4. S-Adenosyl-L-methionine + Cobalt-factor III + Reduced acceptor <=> S-Adenosyl-L-homocysteine + Cobalt-precorrin 4 + Acceptor (R11580, EC 2.1.1.272). Catalysed by cobalt-factor III methyltransferase: cobJ (DOE78_12790).
6. Cobalt-precorrin 4 <=> Cobalt-precorrin 5A. Cobalt-precorrin 4 + S-Adenosyl-L-methionine <=> Cobalt-precorrin 5A + S-Adenosyl-L-homocysteine (R05810, EC 2.1.1.271). Catalysed by precorrin-4/cobalt-precorrin-4 C11-methyltransferase: cobM (DOE78_12825).
7. Cobalt-precorrin 5A <=> Cobalt-precorrin 5B. Cobalt-precorrin 5A + H2O <=> Cobalt-precorrin 5B + Acetaldehyde (R07772, EC 3.7.1.12). Catalysed by cobalt-precorrin 5A hydrolase: DOE78_12830.
8. Cobalt-precorrin 5B <=> Cobalt-precorrin 6. Cobalt-precorrin 5B + S-Adenosyl-L-methionine <=> Cobalt-precorrin 6 + S-Adenosyl-L-homocysteine (R07773, EC 2.1.1.195). Catalysed by cobalt-precorrin-5B (C1)-methyltransferase: DOE78_12810.
9. Cobalt-precorrin 6 <=> Cobalt-dihydro-precorrin 6. Cobalt-precorrin 6 + NADH + H+ <=> Cobalt-dihydro-precorrin 6 + NAD+ (R05812, EC 1.3.1.106). Catalysed by precorrin-6A/cobalt-precorrin-6A reductase: cobK (DOE78_12800).
10. Cobalt-dihydro-precorrin 6 <=> Cobalt-precorrin 7. Cobalt-dihydro-precorrin 6 + S-Adenosyl-L-methionine <=> Cobalt-precorrin 7 + S-Adenosyl-L-homocysteine + CO2 (R07774, EC 2.1.1.196). Catalysed by precorrin-6B C5,15-methyltransferase / cobalt-precorrin-6B C5,C15-methyltransferase: DOE78_12815.
11. Cobalt-precorrin 7 <=> Cobalt-precorrin 8. Cobalt-precorrin 7 + S-Adenosyl-L-methionine <=> Cobalt-precorrin 8 + S-Adenosyl-L-homocysteine (R07775, EC 2.1.1.289). Catalysed by precorrin-6B C5,15-methyltransferase / cobalt-precorrin-6B C5,C15-methyltransferase: DOE78_12815.
12. Cobalt-precorrin 8 <=> Cobyrinate (R05814, EC 5.4.99.60). Catalysed by precorrin-8X/cobalt-precorrin-8 methylmutase: DOE78_12805.
13. Cobyrinate <=> Cob(II)yrinate a,c diamide. Cobyrinate + 2 L-Glutamine + 2 ATP + 2 H2O <=> Cob(II)yrinate a,c diamide + 2 L-Glutamate + 2 ADP + 2 Orthophosphate (R05815, EC 6.3.5.11). Catalysed by cobyrinic acid a,c-diamide synthase: DOE78_12835.

Reaction sequence 62 (genes listed for only part of it):
1. Acetyl-CoA <=> Pyruvate. Reaction R01196 (DOE78_06990, DOE78_06985, DOE78_08580, DOE78_08585), as in the alternative to steps 1-3 of reaction sequence 52.
2. Pyruvate <=> Phosphoenolpyruvate. ATP + Pyruvate + Orthophosphate <=> AMP + Phosphoenolpyruvate + Diphosphate (R00206, EC 2.7.9.1). Catalysed by pyruvate, orthophosphate dikinase: DOE78_19930.
3. Phosphoenolpyruvate <=> Oxaloacetate. Reaction R00345. No gene is listed for this step.
  Alternative to steps 2-3: Pyruvate <=> Oxaloacetate. ATP + Pyruvate + HCO3- <=> ADP + Orthophosphate + Oxaloacetate (R00344, EC 6.4.1.1). Catalysed by pyruvate carboxylase: pyc (DOE78_07465).
4. Oxaloacetate <=> (S)-Malate. Reaction R00342 (mdh), as in step 10 of reaction sequence 3.
5. (S)-Malate <=> Fumarate. Reaction R01082 (DOE78_03520), as in step 9 of reaction sequence 3.
6. Fumarate <=> Succinate. Reaction R02164 (DOE78_18215, DOE78_18210, DOE78_18220), as in step 8 of reaction sequence 3.
7. Succinate <=> Succinyl-CoA. Reaction R00405 (DOE78_08110, DOE78_08105), as in step 7 of reaction sequence 3.
8. Succinyl-CoA <=> 2-Oxoglutarate. Reaction R01197 (DOE78_08580, DOE78_08585), as in the alternative to steps 4-5 of reaction sequence 3.
9. 2-Oxoglutarate <=> Isocitrate. Reaction R00267 (DOE78_18450), as in step 3 of reaction sequence 3.
10. Isocitrate <=> cis-Aconitate. Reaction R01900 (acnA), as in step 2 of reaction sequence 3.
11. cis-Aconitate <=> Citrate. Reaction R01325 (acnA), as in step 2 of reaction sequence 3.
12. Citrate <=> (3S)-Citryl-CoA. Reaction R01322. No gene is listed for this step.
13. (3S)-Citryl-CoA <=> Oxaloacetate + Acetyl-CoA. Reaction R00354. No gene is listed for this step.

Reaction sequence 63:
1. L-Glutamate <=> L-Glutamyl-tRNA(Glu). tRNA(Glu) + L-Glutamate + ATP <=> L-Glutamyl-tRNA(Glu) + Diphosphate + AMP (R05578, EC 6.1.1.24). Catalysed by nondiscriminating glutamyl-tRNA synthetase: DOE78_00590.
2. L-Glutamyl-tRNA(Glu) <=> (S)-4-Amino-5-oxopentanoate. Reaction R04109 (DOE78_18060), as in step 1 of reaction sequence 18.
3. (S)-4-Amino-5-oxopentanoate <=> 5-Aminolevulinate. Reaction R02272 (DOE78_05220, hemL), as in step 2 of reaction sequence 18.
4. 5-Aminolevulinate <=> Porphobilinogen. Reaction R00036 (DOE78_18040), as in step 3 of reaction sequence 18.
5. Porphobilinogen <=> Hydroxymethylbilane. Reaction R00084 (DOE78_18050), as in step 4 of reaction sequence 18.
6. Hydroxymethylbilane <=> Uroporphyrinogen III. Reaction R03165 (DOE78_05455, DOE78_18045, cobA), as in step 5 of reaction sequence 18.
7. Uroporphyrinogen III <=> Coproporphyrinogen III. Reaction R03197 (DOE78_06025), as in step 6 of reaction sequence 18.
8. Coproporphyrinogen III <=> Protoporphyrinogen IX. Coproporphyrinogen III + 2 S-Adenosyl-L-methionine <=> Protoporphyrinogen IX + 2 CO2 + 2 L-Methionine + 2 5'-Deoxyadenosine (R06895, EC 1.3.98.3). Catalysed by oxygen-independent coproporphyrinogen III oxidase: DOE78_05825, DOE78_17500.
9. Protoporphyrinogen IX <=> Protoporphyrin. Protoporphyrinogen IX + 3 Oxygen <=> Protoporphyrin + 3 Hydrogen peroxide (R03222, EC 1.3.3.4). Catalysed by protoporphyrinogen/coproporphyrinogen III oxidase: DOE78_06035.
10. Protoporphyrin <=> Heme. Protoporphyrin + Fe2+ <=> Heme + 2 H+ (R00310, EC 4.98.1.1). Catalysed by protoporphyrin/coproporphyrin ferrochelatase: hemH.

Reaction sequence 64 (genes listed for only part of it):
1. L-Aspartate <=> 4-Phospho-L-aspartate. Reaction R00480 (DOE78_08455, DOE78_14810, DOE78_18230), as in step 1 of reaction sequence 12.
2. 4-Phospho-L-aspartate <=> L-Aspartate 4-semialdehyde. Reaction R02291 (asd), as in step 2 of reaction sequence 12.
3. L-Aspartate 4-semialdehyde <=> (2S,4S)-4-Hydroxy-2,3,4,5-tetrahydrodipicolinate. Reaction R10147 (dapA, DOE78_08460), as in step 3 of reaction sequence 12.
4. (2S,4S)-4-Hydroxy-2,3,4,5-tetrahydrodipicolinate <=> 2,3,4,5-Tetrahydrodipicolinate. Reaction R04198 (DOE78_15980), as in step 4 of reaction sequence 12. Alternatively: Reaction R04199 (DOE78_15980), as in step 4 of reaction sequence 12.
5. 2,3,4,5-Tetrahydrodipicolinate <=> N-Succinyl-2-L-amino-6-oxoheptanedioate. Reaction R04365. No gene is listed for this step.
6. N-Succinyl-2-L-amino-6-oxoheptanedioate <=> N-Succinyl-LL-2,6-diaminoheptanedioate. N-Succinyl-LL-2,6-diaminoheptanedioate + 2-Oxoglutarate <=> N-Succinyl-2-L-amino-6-oxoheptanedioate + L-Glutamate (R04475, EC 2.6.1.17). Catalysed by acetylornithine/N-succinyldiaminopimelate aminotransferase: DOE78_06480.
7. N-Succinyl-LL-2,6-diaminoheptanedioate <=> LL-2,6-Diaminoheptanedioate. N-Succinyl-LL-2,6-diaminoheptanedioate + H2O <=> Succinate + LL-2,6-Diaminoheptanedioate (R02734, EC 3.5.1.18). Catalysed by succinyl-diaminopimelate desuccinylase: DOE78_19345.
8. LL-2,6-Diaminoheptanedioate <=> meso-2,6-Diaminoheptanedioate. Reaction R02735 (DOE78_15210), as in step 8 of reaction sequence 12.
9. meso-2,6-Diaminoheptanedioate <=> L-Lysine. Reaction R00451 (lysA), as in step 9 of reaction sequence 12.

Reaction sequence 65 (genes listed for only part of it):
1. Cob(II)yrinate a,c diamide <=> Adenosyl cobyrinate a,c diamide. 2 ATP + 2 Cob(II)yrinate a,c diamide + [Reduced NADPH---hemoprotein reductase] <=> 2 Triphosphate + 2 Adenosyl cobyrinate a,c diamide + [Oxidized NADPH---hemoprotein reductase] (R12184, EC 2.5.1.17). Catalysed by cob(I)alamin adenosyltransferase: DOE78_01260, DOE78_05250; cob(I)alamin adenosyltransferase: cobO (DOE78_12840).
2. Adenosyl cobyrinate a,c diamide <=> Adenosyl cobyrinate hexaamide. Adenosyl cobyrinate a,c diamide + 4 L-Glutamine + 4 ATP + 4 H2O <=> Adenosyl cobyrinate hexaamide + 4 L-Glutamate + 4 Orthophosphate + 4 ADP (R05225, EC 6.3.5.10). Catalysed by adenosylcobyric acid synthase: DOE78_21310.
3. Adenosyl cobyrinate hexaamide <=> Adenosyl cobinamide. ATP + Adenosyl cobyrinate hexaamide + (R)-1-Aminopropan-2-ol <=> ADP + Orthophosphate + Adenosyl cobinamide (R07302, EC 6.3.1.10). Catalysed by adenosylcobinamide-phosphate synthase: DOE78_21345.
4. Adenosyl cobinamide <=> Adenosyl cobinamide phosphate. Adenosyl cobinamide + ATP <=> Adenosyl cobinamide phosphate + ADP (R05221, EC 2.7.1.156). Catalysed by adenosylcobinamide kinase / adenosylcobinamide-phosphate guanylyltransferase: DOE78_21335. Alternatively: Adenosyl cobinamide + GTP <=> Adenosyl cobinamide phosphate + GDP (R06558, EC 2.7.1.156). Catalysed by adenosylcobinamide kinase / adenosylcobinamide-phosphate guanylyltransferase: DOE78_21335.
  Alternative to steps 3-4: Adenosyl cobyrinate hexaamide <=> Adenosyl cobinamide phosphate. Adenosyl cobyrinate hexaamide + D-1-Aminopropan-2-ol O-phosphate + ATP <=> Adenosyl cobinamide phosphate + ADP + Orthophosphate (R06529, EC 6.3.1.10). Catalysed by adenosylcobinamide-phosphate synthase: DOE78_21345.
5. Adenosyl cobinamide phosphate <=> Adenosine-GDP-cobinamide. Adenosyl cobinamide phosphate + GTP <=> Adenosine-GDP-cobinamide + Diphosphate (R05222, EC 2.7.7.62). Catalysed by adenosylcobinamide kinase / adenosylcobinamide-phosphate guanylyltransferase: DOE78_21335.
6. New starting compound: Dimethylbenzimidazole <=> N1-(5-Phospho-alpha-D-ribosyl)-5,6-dimethylbenzimidazole. Reaction R04148. No gene is listed for this step.
7. N1-(5-Phospho-alpha-D-ribosyl)-5,6-dimethylbenzimidazole <=> alpha-Ribazole. N1-(5-Phospho-alpha-D-ribosyl)-5,6-dimethylbenzimidazole + H2O <=> alpha-Ribazole + Orthophosphate (R04594, EC 3.1.3.73). Catalysed by alpha-ribazole phosphatase: DOE78_01255.
8. Adenosine-GDP-cobinamide + alpha-Ribazole <=> Cobamide coenzyme. Cobamide coenzyme + GMP <=> Adenosine-GDP-cobinamide + alpha-Ribazole (R05223, EC 2.7.8.26). Catalysed by adenosylcobinamide-GDP ribazoletransferase: cobS (DOE78_01250).

Reaction sequence 66:
1. Sulfur-carrier protein <=> Adenylyl-[sulfur-carrier protein]. Sulfur-carrier protein + ATP <=> Adenylyl-[sulfur-carrier protein] + Diphosphate (R07459, EC 2.7.7.73). Catalysed by sulfur carrier protein ThiS adenylyltransferase: thiS (DOE78_13045).
2. Adenylyl-[sulfur-carrier protein] <=> Thiocarboxy-[sulfur-carrier protein]. [Enzyme]-S-sulfanylcysteine + Adenylyl-[sulfur-carrier protein] + Reduced acceptor <=> AMP + Thiocarboxy-[sulfur-carrier protein] + [Enzyme]-cysteine + Acceptor (R07461, EC 2.8.1.4). Catalysed by tRNA uracil 4-sulfurtransferase: DOE78_18655.
3. New starting compound: L-Tyrosine <=> Iminoglycine. L-Tyrosine + S-Adenosyl-L-methionine + Reduced acceptor <=> Iminoglycine + 4-Cresol + 5'-Deoxyadenosine + L-Methionine + Acceptor (R10246, EC 4.1.99.19). Catalysed by 2-iminoacetate synthase: DOE78_13005.
4. 1-Deoxy-D-xylulose 5-phosphate + Iminoglycine + Thiocarboxy-[sulfur-carrier protein] <=> 2-[(2R,5Z)-2-Carboxy-4-methylthiazol-5(2H)-ylidene]ethyl phosphate. 1-Deoxy-D-xylulose 5-phosphate + Iminoglycine + Thiocarboxy-[sulfur-carrier protein] <=> 2-[(2R,5Z)-2-Carboxy-4-methylthiazol-5(2H)-ylidene]ethyl phosphate + Sulfur-carrier protein + 2 H2O (R10247, EC 2.8.1.10). Catalysed by thiazole synthase: DOE78_13000.
5. 2-[(2R,5Z)-2-Carboxy-4-methylthiazol-5(2H)-ylidene]ethyl phosphate <=> 2-(2-Carboxy-4-methylthiazol-5-yl)ethyl phosphate (R09977, EC 5.3.99.10). Catalysed by thiazole tautomerase (transcriptional regulator TenI): DOE78_13040.
6. New starting compound: Aminoimidazole ribotide <=> 4-Amino-2-methyl-5-(phosphooxymethyl)pyrimidine. Aminoimidazole ribotide + S-Adenosyl-L-methionine <=> 4-Amino-2-methyl-5-(phosphooxymethyl)pyrimidine + 5'-Deoxyadenosine + L-Methionine + Formate + CO (R03472, EC 4.1.99.17). Catalysed by phosphomethylpyrimidine synthase: DOE78_19775.

The pathway described above: Metabolic pathways - Bacillus sp. Y1
KEGG pathway bacq01100
